# Biosynthesis of amino acids - Serpula lacrymans
KEGG pathway sla01230
Organism: Serpula lacrymans (Eukaryotes > Fungi > Basidiomycetes > Agaricomycetes)
The steps and any description are KEGG's general ones. This genome's genes are matched to them by orthology.
Only part of this genome's gene assignments is listed here.
Class: Pathway map

[Valine/isoleucine biosynthesis, pyruvate => valine / 2-oxobutanoate => isoleucine (module M00019, complete in this genome)]
1. Pyruvate => (S)-2-Acetolactate. (S)-2-Acetolactate + CO2 <=> 2 Pyruvate (R00226, EC 2.2.1.6). Catalysed by acetolactate synthase I/II/III large subunit: SERLADRAFT_476099; acetolactate synthase I/III small subunit: SERLADRAFT_355665.
2. (S)-2-Acetolactate <=> 3-Hydroxy-3-methyl-2-oxobutanoic acid (R05071, EC 1.1.1.86). Catalysed by ketol-acid reductoisomerase: SERLADRAFT_415665.
3. 3-Hydroxy-3-methyl-2-oxobutanoic acid => (R)-2,3-Dihydroxy-3-methylbutanoate. (R)-2,3-Dihydroxy-3-methylbutanoate + NADP+ <=> 3-Hydroxy-3-methyl-2-oxobutanoic acid + NADPH + H+ (R04440, EC 1.1.1.86). Catalysed by ketol-acid reductoisomerase: SERLADRAFT_415665.
- Alternative to steps 2-3: (S)-2-Acetolactate => (R)-2,3-Dihydroxy-3-methylbutanoate. (R)-2,3-Dihydroxy-3-methylbutanoate + NADP+ <=> (S)-2-Acetolactate + NADPH + H+ (R04439, EC 1.1.1.86). Catalysed by ketol-acid reductoisomerase: SERLADRAFT_415665.
4. (R)-2,3-Dihydroxy-3-methylbutanoate => 3-Methyl-2-oxobutanoic acid. (R)-2,3-Dihydroxy-3-methylbutanoate <=> 3-Methyl-2-oxobutanoic acid + H2O (R04441, EC 4.2.1.9). Catalysed by dihydroxy-acid dehydratase: SERLADRAFT_466211, SERLADRAFT_470147.
5. 3-Methyl-2-oxobutanoic acid <=> L-Valine. L-Valine + 2-Oxoglutarate <=> 3-Methyl-2-oxobutanoic acid + L-Glutamate (R01214, EC 2.6.1.42). Catalysed by branched-chain amino acid aminotransferase: SERLADRAFT_402126, SERLADRAFT_458100.
6. New starting compound: 2-Oxobutanoate => (S)-2-Aceto-2-hydroxybutanoate. Pyruvate + 2-Oxobutanoate <=> (S)-2-Aceto-2-hydroxybutanoate + CO2 (R08648, EC 2.2.1.6). Catalysed by acetolactate synthase I/II/III large subunit: SERLADRAFT_476099; acetolactate synthase I/III small subunit: SERLADRAFT_355665.
7. (S)-2-Aceto-2-hydroxybutanoate <=> (R)-3-Hydroxy-3-methyl-2-oxopentanoate (R05069, EC 1.1.1.86). Catalysed by ketol-acid reductoisomerase: SERLADRAFT_415665.
8. (R)-3-Hydroxy-3-methyl-2-oxopentanoate => (R)-2,3-Dihydroxy-3-methylpentanoate. (R)-2,3-Dihydroxy-3-methylpentanoate + NADP+ <=> (R)-3-Hydroxy-3-methyl-2-oxopentanoate + NADPH + H+ (R05068, EC 1.1.1.86). Catalysed by ketol-acid reductoisomerase: SERLADRAFT_415665.
9. (R)-2,3-Dihydroxy-3-methylpentanoate => (S)-3-Methyl-2-oxopentanoic acid. (R)-2,3-Dihydroxy-3-methylpentanoate <=> (S)-3-Methyl-2-oxopentanoic acid + H2O (R05070, EC 4.2.1.9). Catalysed by dihydroxy-acid dehydratase: SERLADRAFT_466211, SERLADRAFT_470147.
10. (S)-3-Methyl-2-oxopentanoic acid <=> L-Isoleucine. L-Isoleucine + 2-Oxoglutarate <=> (S)-3-Methyl-2-oxopentanoic acid + L-Glutamate (R02199, EC 2.6.1.42). Catalysed by branched-chain amino acid aminotransferase: SERLADRAFT_402126, SERLADRAFT_458100.

[Shikimate pathway, phosphoenolpyruvate + erythrose-4P => chorismate (module M00022, complete in this genome)]
1. Phosphoenolpyruvate + D-Erythrose 4-phosphate => 2-Dehydro-3-deoxy-D-arabino-heptonate 7-phosphate. Phosphoenolpyruvate + D-Erythrose 4-phosphate + H2O <=> 2-Dehydro-3-deoxy-D-arabino-heptonate 7-phosphate + Orthophosphate (R01826, EC 2.5.1.54). Catalysed by 3-deoxy-7-phosphoheptulonate synthase: SERLADRAFT_411782, SERLADRAFT_469638, SERLADRAFT_477870.
2. 2-Dehydro-3-deoxy-D-arabino-heptonate 7-phosphate => 3-Dehydroquinate. 2-Dehydro-3-deoxy-D-arabino-heptonate 7-phosphate <=> 3-Dehydroquinate + Orthophosphate (R03083, EC 4.2.3.4). Catalysed by pentafunctional AROM polypeptide: SERLADRAFT_363753.
3. 3-Dehydroquinate => 3-Dehydroshikimate. 3-Dehydroquinate <=> 3-Dehydroshikimate + H2O (R03084, EC 4.2.1.10). Catalysed by pentafunctional AROM polypeptide: SERLADRAFT_363753.
4. 3-Dehydroshikimate => Shikimate. Shikimate + NADP+ <=> 3-Dehydroshikimate + NADPH + H+ (R02413, EC 1.1.1.25). Catalysed by pentafunctional AROM polypeptide: SERLADRAFT_363753.
5. Shikimate => Shikimate 3-phosphate. ATP + Shikimate <=> ADP + Shikimate 3-phosphate (R02412, EC 2.7.1.71). Catalysed by pentafunctional AROM polypeptide: SERLADRAFT_363753.
6. Shikimate 3-phosphate => 5-O-(1-Carboxyvinyl)-3-phosphoshikimate. Phosphoenolpyruvate + Shikimate 3-phosphate <=> Orthophosphate + 5-O-(1-Carboxyvinyl)-3-phosphoshikimate (R03460, EC 2.5.1.19). Catalysed by pentafunctional AROM polypeptide: SERLADRAFT_363753.
7. 5-O-(1-Carboxyvinyl)-3-phosphoshikimate => Chorismate. 5-O-(1-Carboxyvinyl)-3-phosphoshikimate <=> Chorismate + Orthophosphate (R01714, EC 4.2.3.5). Catalysed by chorismate synthase: SERLADRAFT_479040.

[Lysine biosynthesis, AAA pathway, 2-oxoglutarate => 2-aminoadipate => lysine (module M00030, complete in this genome)]
1. 2-Oxoglutarate + Acetyl-CoA => (R)-2-Hydroxybutane-1,2,4-tricarboxylate. Acetyl-CoA + H2O + 2-Oxoglutarate <=> (R)-2-Hydroxybutane-1,2,4-tricarboxylate + CoA (R00271, EC 2.3.3.14). Catalysed by homocitrate synthase: SERLADRAFT_468311.
2. (R)-2-Hydroxybutane-1,2,4-tricarboxylate => (Z)-But-1-ene-1,2,4-tricarboxylate. (R)-2-Hydroxybutane-1,2,4-tricarboxylate <=> (Z)-But-1-ene-1,2,4-tricarboxylate + H2O (R03444, EC 4.2.1.-). Catalysed by homoaconitase: SERLADRAFT_357088.
3. (Z)-But-1-ene-1,2,4-tricarboxylate => Homoisocitrate. Homoisocitrate <=> (Z)-But-1-ene-1,2,4-tricarboxylate + H2O (R04371, EC 4.2.1.36). Catalysed by homoaconitate hydratase: SERLADRAFT_468242.
4. Homoisocitrate => 2-Oxoadipate. Homoisocitrate + NAD+ <=> 2-Oxoadipate + CO2 + NADH + H+ (R01934, EC 1.1.1.87). Catalysed by homoisocitrate dehydrogenase: SERLADRAFT_460541.
5. 2-Oxoadipate <=> L-2-Aminoadipate. L-2-Aminoadipate + 2-Oxoglutarate <=> 2-Oxoadipate + L-Glutamate (R01939, EC 2.6.1.39). Catalysed by aromatic amino acid aminotransferase I / 2-aminoadipate transaminase: amt1 (SERLADRAFT_356993), SERLADRAFT_414134, SERLADRAFT_475830.
6. L-2-Aminoadipate => L-2-Aminoadipate adenylate. L-2-Aminoadipate + ATP <=> L-2-Aminoadipate adenylate + Diphosphate (R03098, EC 1.2.1.95). Catalysed by L-2-aminoadipate reductase: SERLADRAFT_359475.
7. L-2-Aminoadipate adenylate => alpha-Aminoadipoyl-S-acyl enzyme. L-2-Aminoadipate adenylate + Holo-Lys2 <=> alpha-Aminoadipoyl-S-acyl enzyme + AMP (R04863, EC 1.2.1.95). Catalysed by L-2-aminoadipate reductase: SERLADRAFT_359475.
8. alpha-Aminoadipoyl-S-acyl enzyme => L-2-Aminoadipate 6-semialdehyde. alpha-Aminoadipoyl-S-acyl enzyme + NADPH + H+ <=> L-2-Aminoadipate 6-semialdehyde + Holo-Lys2 + NADP+ (R04390, EC 1.2.1.95). Catalysed by L-2-aminoadipate reductase: SERLADRAFT_359475.
9. L-2-Aminoadipate 6-semialdehyde => N6-(L-1,3-Dicarboxypropyl)-L-lysine. N6-(L-1,3-Dicarboxypropyl)-L-lysine + NADP+ + H2O <=> L-Glutamate + L-2-Aminoadipate 6-semialdehyde + NADPH + H+ (R02315, EC 1.5.1.10). Catalysed by spermidine synthase / saccharopine dehydrogenase (NADP+, L-glutamate-forming): SERLADRAFT_362472.
10. N6-(L-1,3-Dicarboxypropyl)-L-lysine => L-Lysine. N6-(L-1,3-Dicarboxypropyl)-L-lysine + NAD+ + H2O <=> L-Lysine + 2-Oxoglutarate + NADH + H+ (R00715, EC 1.5.1.7). Catalysed by saccharopine dehydrogenase (NAD+, L-lysine forming): SERLADRAFT_480237.

[Tryptophan biosynthesis, chorismate => tryptophan (module M00023, complete in this genome)]
1. Chorismate => Anthranilate. Chorismate + Ammonia <=> Anthranilate + Pyruvate + H2O (R00985, EC 4.1.3.27). Catalysed by anthranilate synthase component I: SERLADRAFT_410550; anthranilate synthase / indole-3-glycerol phosphate synthase / phosphoribosylanthranilate isomerase: SERLADRAFT_355322. Alternatively: Chorismate + L-Glutamine <=> Anthranilate + Pyruvate + L-Glutamate (R00986, EC 4.1.3.27). Catalysed by anthranilate synthase component I: SERLADRAFT_410550; anthranilate synthase / indole-3-glycerol phosphate synthase / phosphoribosylanthranilate isomerase: SERLADRAFT_355322.
2. Anthranilate => N-(5-Phospho-D-ribosyl)anthranilate. N-(5-Phospho-D-ribosyl)anthranilate + Diphosphate <=> Anthranilate + 5-Phospho-alpha-D-ribose 1-diphosphate (R01073, EC 2.4.2.18). Catalysed by anthranilate phosphoribosyltransferase: SERLADRAFT_370316.
3. N-(5-Phospho-D-ribosyl)anthranilate <=> 1-(2-Carboxyphenylamino)-1-deoxy-D-ribulose 5-phosphate (R03509, EC 5.3.1.24). Catalysed by anthranilate synthase / indole-3-glycerol phosphate synthase / phosphoribosylanthranilate isomerase: SERLADRAFT_355322.
4. 1-(2-Carboxyphenylamino)-1-deoxy-D-ribulose 5-phosphate => Indoleglycerol phosphate. 1-(2-Carboxyphenylamino)-1-deoxy-D-ribulose 5-phosphate <=> Indoleglycerol phosphate + CO2 + H2O (R03508, EC 4.1.1.48). Catalysed by anthranilate synthase / indole-3-glycerol phosphate synthase / phosphoribosylanthranilate isomerase: SERLADRAFT_355322.
5. Indoleglycerol phosphate => L-Tryptophan. L-Serine + Indoleglycerol phosphate <=> L-Tryptophan + D-Glyceraldehyde 3-phosphate + H2O (R02722, EC 4.2.1.20). Catalysed by tryptophan synthase: SERLADRAFT_351505.

[Glycolysis, core module involving three-carbon compounds (module M00002, complete in this genome)]
1. Glycerone phosphate <=> D-Glyceraldehyde 3-phosphate. D-Glyceraldehyde 3-phosphate <=> Glycerone phosphate (R01015, EC 5.3.1.1). Catalysed by triosephosphate isomerase (TIM): SERLADRAFT_478706.
2. D-Glyceraldehyde 3-phosphate <=> 3-Phospho-D-glyceroyl phosphate. D-Glyceraldehyde 3-phosphate + Orthophosphate + NAD+ <=> 3-Phospho-D-glyceroyl phosphate + NADH + H+ (R01061, EC 1.2.1.12). Catalysed by glyceraldehyde 3-phosphate dehydrogenase (phosphorylating): SERLADRAFT_477980.
3. 3-Phospho-D-glyceroyl phosphate <=> 3-Phospho-D-glycerate. ATP + 3-Phospho-D-glycerate <=> ADP + 3-Phospho-D-glyceroyl phosphate (R01512, EC 2.7.2.3). Catalysed by phosphoglycerate kinase: SERLADRAFT_474052.
4. 3-Phospho-D-glycerate <=> 2-Phospho-D-glycerate. 2-Phospho-D-glycerate <=> 3-Phospho-D-glycerate (R01518, EC 5.4.2.12). Catalysed by 2,3-bisphosphoglycerate-independent phosphoglycerate mutase: SERLADRAFT_374653.
5. 2-Phospho-D-glycerate <=> Phosphoenolpyruvate. 2-Phospho-D-glycerate <=> Phosphoenolpyruvate + H2O (R00658, EC 4.2.1.11). Catalysed by enolase 1/2/3: eno2 (SERLADRAFT_480063).
6. Phosphoenolpyruvate => Pyruvate. ATP + Pyruvate <=> ADP + Phosphoenolpyruvate (R00200, EC 2.7.1.40). Catalysed by pyruvate kinase: SERLADRAFT_364683.

[Citrate cycle, first carbon oxidation, oxaloacetate => 2-oxoglutarate (module M00010, complete in this genome)]
1. Oxaloacetate + Acetyl-CoA => Citrate. Citrate + CoA <=> Acetyl-CoA + H2O + Oxaloacetate (R00351, EC 2.3.3.1). Catalysed by citrate synthase: SERLADRAFT_349143, SERLADRAFT_468153, SERLADRAFT_475455.
2. Citrate => Isocitrate. Citrate <=> cis-Aconitate + H2O (R01325, EC 4.2.1.3). Catalysed by aconitate hydratase: SERLADRAFT_477698. Then: Isocitrate <=> cis-Aconitate + H2O (R01900, EC 4.2.1.3). Catalysed by aconitate hydratase: SERLADRAFT_477698. Alternatively: Citrate <=> Isocitrate (R01324, EC 4.2.1.3). Catalysed by aconitate hydratase: SERLADRAFT_477698.
3. Isocitrate => 2-Oxoglutarate. Isocitrate + NADP+ <=> Oxalosuccinate + NADPH + H+ (R01899, EC 1.1.1.42). Catalysed by isocitrate dehydrogenase: SERLADRAFT_436697. Then: Oxalosuccinate <=> 2-Oxoglutarate + CO2 (R00268, EC 1.1.1.42). Catalysed by isocitrate dehydrogenase: SERLADRAFT_436697. Alternatively: Isocitrate + NADP+ <=> 2-Oxoglutarate + CO2 + NADPH + H+ (R00267, EC 1.1.1.42). Catalysed by isocitrate dehydrogenase: SERLADRAFT_436697. Alternatively: Isocitrate + NAD+ <=> 2-Oxoglutarate + CO2 + NADH + H+ (R00709, EC 1.1.1.41). Catalysed by isocitrate dehydrogenase (NAD+): SERLADRAFT_461071, SERLADRAFT_461167.

[Tyrosine biosynthesis, chorismate => HPP => tyrosine (module M00025, complete in this genome)]
1. Chorismate <=> Prephenate (R01715, EC 5.4.99.5). Catalysed by chorismate mutase: SERLADRAFT_450106.
2. Prephenate => 3-(4-Hydroxyphenyl)pyruvate. Prephenate + NADP+ <=> 3-(4-Hydroxyphenyl)pyruvate + CO2 + NADPH + H+ (R01730, EC 1.3.1.13). Catalysed by prephenate dehydrogenase (NADP+): SERLADRAFT_477354.
3. 3-(4-Hydroxyphenyl)pyruvate => L-Tyrosine. L-Tyrosine + 2-Oxoglutarate <=> 3-(4-Hydroxyphenyl)pyruvate + L-Glutamate (R00734, EC 2.6.1.1, 2.6.1.5, 2.6.1.57, 2.6.1.9). Catalysed by histidinol-phosphate aminotransferase: SERLADRAFT_456679; aromatic amino acid aminotransferase I / 2-aminoadipate transaminase: amt1, SERLADRAFT_414134, SERLADRAFT_475830; aspartate aminotransferase, cytoplasmic: SERLADRAFT_475342; aspartate aminotransferase, mitochondrial: SERLADRAFT_449644.

[Proline biosynthesis, glutamate => proline (module M00015, complete in this genome)]
1. L-Glutamate => L-Glutamyl 5-phosphate. ATP + L-Glutamate <=> ADP + L-Glutamyl 5-phosphate (R00239, EC 2.7.2.11). Catalysed by glutamate 5-kinase: SERLADRAFT_451913.
2. L-Glutamyl 5-phosphate => L-Glutamate 5-semialdehyde. L-Glutamate 5-semialdehyde + Orthophosphate + NADP+ <=> L-Glutamyl 5-phosphate + NADPH + H+ (R03313, EC 1.2.1.41). Catalysed by glutamate-5-semialdehyde dehydrogenase: SERLADRAFT_473045.
3. L-Glutamate 5-semialdehyde => (S)-1-Pyrroline-5-carboxylate. L-Glutamate 5-semialdehyde <=> (S)-1-Pyrroline-5-carboxylate + H2O (R03314). Non-enzymatic.
4. (S)-1-Pyrroline-5-carboxylate => L-Proline. L-Proline + NADP+ <=> (S)-1-Pyrroline-5-carboxylate + NADPH + H+ (R01251, EC 1.5.1.2). Catalysed by pyrroline-5-carboxylate reductase: SERLADRAFT_475261.

[Arginine biosynthesis, ornithine => arginine (module M00844, complete in this genome)]
1. Carbamoyl phosphate + L-Ornithine => L-Citrulline. Carbamoyl phosphate + L-Ornithine <=> Orthophosphate + L-Citrulline (R01398, EC 2.1.3.3). Catalysed by ornithine carbamoyltransferase: SERLADRAFT_471802.
2. L-Citrulline + L-Aspartate => N-(L-Arginino)succinate. ATP + L-Citrulline + L-Aspartate <=> AMP + Diphosphate + N-(L-Arginino)succinate (R01954, EC 6.3.4.5). Catalysed by argininosuccinate synthase: SERLADRAFT_476885.
3. N-(L-Arginino)succinate => L-Arginine + Fumarate. N-(L-Arginino)succinate <=> Fumarate + L-Arginine (R01086, EC 4.3.2.1). Catalysed by argininosuccinate lyase: SERLADRAFT_475303.

[Cysteine biosynthesis, homocysteine + serine => cysteine (module M00338, complete in this genome)]
1. L-Serine + L-Homocysteine => L-Cystathionine. L-Serine + L-Homocysteine <=> L-Cystathionine + H2O (R01290, EC 4.2.1.22). Catalysed by cystathionine beta-synthase: SERLADRAFT_371828.
2. L-Cystathionine => L-Cysteine. L-Cystathionine + H2O <=> L-Cysteine + Ammonia + 2-Oxobutanoate (R01001, EC 4.4.1.1). Catalysed by cystathionine gamma-lyase: SERLADRAFT_456245.

[Histidine biosynthesis, PRPP => histidine (module M00026, partly present)]
1. 5-Phospho-alpha-D-ribose 1-diphosphate => 1-(5-Phospho-D-ribosyl)-ATP. 1-(5-Phospho-D-ribosyl)-ATP + Diphosphate <=> ATP + 5-Phospho-alpha-D-ribose 1-diphosphate (R01071, EC 2.4.2.17). Catalysed by ATP phosphoribosyltransferase: SERLADRAFT_469312.
2. 1-(5-Phospho-D-ribosyl)-ATP => Phosphoribosyl-AMP. 1-(5-Phospho-D-ribosyl)-ATP + H2O <=> Phosphoribosyl-AMP + Diphosphate (R04035, EC 3.6.1.31). Catalysed by phosphoribosyl-ATP pyrophosphohydrolase / phosphoribosyl-AMP cyclohydrolase / histidinol dehydrogenase: SERLADRAFT_446819.
3. Phosphoribosyl-AMP => 5-(5-Phospho-D-ribosylaminoformimino)-1-(5-phosphoribosyl)-imidazole-4-carboxamide. Phosphoribosyl-AMP + H2O <=> 5-(5-Phospho-D-ribosylaminoformimino)-1-(5-phosphoribosyl)-imidazole-4-carboxamide (R04037, EC 3.5.4.19). Catalysed by phosphoribosyl-ATP pyrophosphohydrolase / phosphoribosyl-AMP cyclohydrolase / histidinol dehydrogenase: SERLADRAFT_446819.
4. 5-(5-Phospho-D-ribosylaminoformimino)-1-(5-phosphoribosyl)-imidazole-4-carboxamide <=> N-(5'-Phospho-D-1'-ribulosylformimino)-5-amino-1-(5''-phospho-D-ribosyl)-4-imidazolecarboxamide (R04640, EC 5.3.1.16). Catalysed by phosphoribosylformimino-5-aminoimidazole carboxamide ribotide isomerase: SERLADRAFT_447099.
5. N-(5'-Phospho-D-1'-ribulosylformimino)-5-amino-1-(5''-phospho-D-ribosyl)-4-imidazolecarboxamide => D-erythro-1-(Imidazol-4-yl)glycerol 3-phosphate. N-(5'-Phospho-D-1'-ribulosylformimino)-5-amino-1-(5''-phospho-D-ribosyl)-4-imidazolecarboxamide + L-Glutamine <=> D-erythro-1-(Imidazol-4-yl)glycerol 3-phosphate + 1-(5'-Phosphoribosyl)-5-amino-4-imidazolecarboxamide + L-Glutamate (R04558, EC 4.3.2.10). Catalysed by imidazole glycerol-phosphate synthase: SERLADRAFT_448984.
6. D-erythro-1-(Imidazol-4-yl)glycerol 3-phosphate => 3-(Imidazol-4-yl)-2-oxopropyl phosphate. Reaction R03457.
7. 3-(Imidazol-4-yl)-2-oxopropyl phosphate => L-Histidinol phosphate. L-Histidinol phosphate + 2-Oxoglutarate <=> 3-(Imidazol-4-yl)-2-oxopropyl phosphate + L-Glutamate (R03243, EC 2.6.1.9). Catalysed by histidinol-phosphate aminotransferase: SERLADRAFT_456679.
8. L-Histidinol phosphate => L-Histidinol. L-Histidinol phosphate + H2O <=> L-Histidinol + Orthophosphate (R03013, EC 3.1.3.15). Catalysed by histidinol-phosphatase (PHP family): SERLADRAFT_447775.
9. L-Histidinol => L-Histidinal. L-Histidinol + NAD+ <=> L-Histidinal + NADH + H+ (R03012, EC 1.1.1.23). Catalysed by phosphoribosyl-ATP pyrophosphohydrolase / phosphoribosyl-AMP cyclohydrolase / histidinol dehydrogenase: SERLADRAFT_446819.
10. L-Histidinal => L-Histidine. L-Histidinal + H2O + NAD+ <=> L-Histidine + NADH + H+ (R01163, EC 1.1.1.23). Catalysed by phosphoribosyl-ATP pyrophosphohydrolase / phosphoribosyl-AMP cyclohydrolase / histidinol dehydrogenase: SERLADRAFT_446819.

[Methionine biosynthesis, aspartate => homoserine => methionine (module M00017, partly present)]
1. L-Aspartate => 4-Phospho-L-aspartate. ATP + L-Aspartate <=> ADP + 4-Phospho-L-aspartate (R00480, EC 2.7.2.4). Catalysed by aspartate kinase: SERLADRAFT_359350.
2. 4-Phospho-L-aspartate => L-Aspartate 4-semialdehyde. Reaction R02291.
3. L-Aspartate 4-semialdehyde => L-Homoserine. L-Homoserine + NAD+ <=> L-Aspartate 4-semialdehyde + NADH + H+ (R01773, EC 1.1.1.3). Catalysed by homoserine dehydrogenase: SERLADRAFT_458162. Alternatively: L-Homoserine + NADP+ <=> L-Aspartate 4-semialdehyde + NADPH + H+ (R01775, EC 1.1.1.3). Catalysed by homoserine dehydrogenase: SERLADRAFT_458162.
4. L-Homoserine => O-Succinyl-L-homoserine. Reaction R01777.
5. O-Succinyl-L-homoserine => L-Cystathionine. O-Succinyl-L-homoserine + L-Cysteine <=> L-Cystathionine + Succinate (R03260, EC 2.5.1.48). Catalysed by cystathionine gamma-synthase: SERLADRAFT_365904, SERLADRAFT_452185, SERLADRAFT_475678.
6. From the product of step 3: L-Homoserine => O-Phospho-L-homoserine. ATP + L-Homoserine <=> ADP + O-Phospho-L-homoserine (R01771, EC 2.7.1.39). Catalysed by homoserine kinase: SERLADRAFT_359814.
7. O-Phospho-L-homoserine => L-Cystathionine. Reaction R13363.
8. L-Cystathionine => L-Homocysteine. Reaction R01286.
9. L-Homocysteine => L-Methionine. 5-Methyltetrahydropteroyltri-L-glutamate + L-Homocysteine <=> Tetrahydropteroyltri-L-glutamate + L-Methionine (R04405, EC 2.1.1.14). Catalysed by 5-methyltetrahydropteroyltriglutamate--homocysteine methyltransferase: SERLADRAFT_447021.

[Pentose phosphate pathway, non-oxidative phase, fructose-6P => ribose-5P (module M00007, partly present)]
1. D-Fructose 6-phosphate + D-Glyceraldehyde 3-phosphate <=> D-Erythrose 4-phosphate + D-Xylulose 5-phosphate (R01067, EC 2.2.1.1). Catalysed by transketolase: SERLADRAFT_357428.
2. D-Erythrose 4-phosphate + D-Fructose 6-phosphate <=> Sedoheptulose 7-phosphate + D-Glyceraldehyde 3-phosphate. Sedoheptulose 7-phosphate + D-Glyceraldehyde 3-phosphate <=> D-Erythrose 4-phosphate + D-Fructose 6-phosphate (R08575, EC 2.2.1.2). Catalysed by transaldolase: SERLADRAFT_358419, SERLADRAFT_433177.
3. Sedoheptulose 7-phosphate + D-Glyceraldehyde 3-phosphate <=> D-Ribose 5-phosphate + D-Xylulose 5-phosphate (R01641, EC 2.2.1.1). Catalysed by transketolase: SERLADRAFT_357428.
4. D-Xylulose 5-phosphate <=> D-Ribulose 5-phosphate. Reaction R01529.
5. D-Ribulose 5-phosphate <=> D-Ribose 5-phosphate. D-Ribose 5-phosphate <=> D-Ribulose 5-phosphate (R01056, EC 5.3.1.6). Catalysed by ribose 5-phosphate isomerase A: SERLADRAFT_401193.

[Serine biosynthesis, glycerate-3P => serine (module M00020, partly present)]
1. 3-Phospho-D-glycerate <=> 3-Phosphonooxypyruvate. 3-Phospho-D-glycerate + NAD+ <=> 3-Phosphonooxypyruvate + NADH + H+ (R01513, EC 1.1.1.95). Catalysed by D-3-phosphoglycerate dehydrogenase / 2-oxoglutarate reductase: SERLADRAFT_434474.
2. 3-Phosphonooxypyruvate <=> O-Phospho-L-serine. O-Phospho-L-serine + 2-Oxoglutarate <=> 3-Phosphonooxypyruvate + L-Glutamate (R04173, EC 2.6.1.52). Catalysed by phosphoserine aminotransferase: SERLADRAFT_475287.
3. O-Phospho-L-serine => L-Serine. Reaction R00582.

[Formaldehyde assimilation, ribulose monophosphate pathway (module M00345, partly present)]
1. D-Ribulose 5-phosphate + Formaldehyde <=> D-arabino-Hex-3-ulose 6-phosphate. Reaction R05338.
2. D-arabino-Hex-3-ulose 6-phosphate <=> D-Fructose 6-phosphate. Reaction R05339.
3. D-Fructose 6-phosphate <=> D-Fructose 1,6-bisphosphate. ATP + D-Fructose 6-phosphate <=> ADP + D-Fructose 1,6-bisphosphate (R00756, EC 2.7.1.11). Catalysed by 6-phosphofructokinase 1: SERLADRAFT_361445.
4. D-Fructose 1,6-bisphosphate <=> D-Glyceraldehyde 3-phosphate. D-Fructose 1,6-bisphosphate <=> Glycerone phosphate + D-Glyceraldehyde 3-phosphate (R01068, EC 4.1.2.13). Catalysed by fructose-bisphosphate aldolase, class I: SERLADRAFT_439223; fructose-bisphosphate aldolase, class II: SERLADRAFT_381350, SERLADRAFT_454436, SERLADRAFT_459706.

[Further reactions]
- L-Glutamate => N-Acetyl-L-glutamate. Acetyl-CoA + L-Glutamate <=> CoA + N-Acetyl-L-glutamate (R00259, EC 2.3.1.1). Catalysed by amino-acid N-acetyltransferase: SERLADRAFT_455269; glutamate N-acetyltransferase / amino-acid N-acetyltransferase: SERLADRAFT_373530.
- L-Threonine => 2-Oxobutanoate. L-Threonine <=> 2-Oxobutanoate + Ammonia (R00996, EC 4.3.1.19). Catalysed by threonine dehydratase: SERLADRAFT_448285; L-serine/L-threonine ammonia-lyase: SERLADRAFT_433748, SERLADRAFT_458063.
- L-Methionine => S-Adenosyl-L-methionine. Orthophosphate + Diphosphate + S-Adenosyl-L-methionine <=> ATP + L-Methionine + H2O (R00177, EC 2.5.1.6). Catalysed by S-adenosylmethionine synthetase: SERLADRAFT_365722, SERLADRAFT_475727.
- N-Acetylornithine => L-Ornithine. N-Acetylornithine + L-Glutamate <=> L-Ornithine + N-Acetyl-L-glutamate (R02282, EC 2.3.1.35). Catalysed by glutamate N-acetyltransferase / amino-acid N-acetyltransferase: SERLADRAFT_373530.
- L-Arginine => L-Ornithine + Urea. L-Arginine + H2O <=> L-Ornithine + Urea (R00551, EC 3.5.3.1). Catalysed by arginase: SERLADRAFT_398559.
- O-Phospho-L-homoserine => L-Threonine. O-Phospho-L-homoserine + H2O <=> L-Threonine + Orthophosphate (R01466, EC 4.2.3.1). Catalysed by threonine synthase: SERLADRAFT_414769.
- D-erythro-3-Methylmalate => 2-Oxobutanoate. 2-Oxobutanoate + CO2 + NADH + H+ <=> D-erythro-3-Methylmalate + NAD+ (R00994, EC 1.1.1.85). Catalysed by 3-isopropylmalate dehydrogenase: SERLADRAFT_461536.
- Phenylpyruvate => L-Phenylalanine. L-Phenylalanine + 2-Oxoglutarate <=> Phenylpyruvate + L-Glutamate (R00694, EC 2.6.1.1, 2.6.1.5, 2.6.1.57, 2.6.1.9). Catalysed by histidinol-phosphate aminotransferase: SERLADRAFT_456679; aromatic amino acid aminotransferase I / 2-aminoadipate transaminase: amt1, SERLADRAFT_414134, SERLADRAFT_475830; aspartate aminotransferase, cytoplasmic: SERLADRAFT_475342; aspartate aminotransferase, mitochondrial: SERLADRAFT_449644.
- O-Acetyl-L-serine + Hydrogen sulfide => L-Cysteine. O-Acetyl-L-serine + Hydrogen sulfide <=> L-Cysteine + Acetate (R00897, EC 2.5.1.47). Catalysed by cysteine synthase: SERLADRAFT_361323, SERLADRAFT_408144, SERLADRAFT_466097; O-acetylhomoserine/O-acetylserine sulfhydrylase: SERLADRAFT_450705.
- D-Ribose 5-phosphate => 5-Phospho-alpha-D-ribose 1-diphosphate. ATP + D-Ribose 5-phosphate <=> AMP + 5-Phospho-alpha-D-ribose 1-diphosphate (R01049, EC 2.7.6.1). Catalysed by ribose-phosphate pyrophosphokinase: SERLADRAFT_444553, SERLADRAFT_474948.
- Pyruvate => Oxaloacetate. ATP + Pyruvate + HCO3- <=> ADP + Orthophosphate + Oxaloacetate (R00344, EC 6.4.1.1). Catalysed by pyruvate carboxylase: SERLADRAFT_450999.
- 3-Methyl-2-oxobutanoic acid => alpha-Isopropylmalate. alpha-Isopropylmalate + CoA <=> Acetyl-CoA + 3-Methyl-2-oxobutanoic acid + H2O (R01213, EC 2.3.3.13). Catalysed by 2-isopropylmalate synthase: SERLADRAFT_441494.
- alpha-Isopropylmalate => (2R,3S)-3-Isopropylmalate. (2R,3S)-3-Isopropylmalate <=> alpha-Isopropylmalate (R10170, EC 4.2.1.33). Catalysed by 3-isopropylmalate dehydratase: SERLADRAFT_360155.
- (2R,3S)-3-Isopropylmalate => 4-Methyl-2-oxopentanoate. (2R,3S)-3-Isopropylmalate + NAD+ <=> 4-Methyl-2-oxopentanoate + CO2 + NADH + H+ (R10052, EC 1.1.1.85). Catalysed by 3-isopropylmalate dehydrogenase: SERLADRAFT_461536.
- L-Aspartate <=> Oxaloacetate. L-Aspartate + 2-Oxoglutarate <=> Oxaloacetate + L-Glutamate (R00355, EC 2.6.1.1). Catalysed by aspartate aminotransferase, cytoplasmic: SERLADRAFT_475342; aspartate aminotransferase, mitochondrial: SERLADRAFT_449644.
- L-Aspartate => L-Asparagine. ATP + L-Aspartate + L-Glutamine + H2O <=> AMP + Diphosphate + L-Asparagine + L-Glutamate (R00578, EC 6.3.5.4). Catalysed by asparagine synthase (glutamine-hydrolysing): SERLADRAFT_414788, SERLADRAFT_475416.
- L-Glutamate => L-Glutamine. ATP + L-Glutamate + Ammonia <=> ADP + Orthophosphate + L-Glutamine (R00253, EC 6.3.1.2). Catalysed by glutamine synthetase: SERLADRAFT_461064, SERLADRAFT_475647.
- L-Threonine <=> Glycine. L-Threonine <=> Glycine + Acetaldehyde (R00751, EC 4.1.2.48). Catalysed by threonine aldolase: SERLADRAFT_457285, SERLADRAFT_467018.
- Glycine <=> L-Serine. 5,10-Methylenetetrahydrofolate + Glycine + H2O <=> Tetrahydrofolate + L-Serine (R00945, EC 2.1.2.1). Catalysed by glycine hydroxymethyltransferase: SERLADRAFT_456710.
- L-Serine => Pyruvate. L-Serine <=> Pyruvate + Ammonia (R00220, EC 4.3.1.17, 4.3.1.19). Catalysed by threonine dehydratase: SERLADRAFT_448285; L-serine/L-threonine ammonia-lyase: SERLADRAFT_433748, SERLADRAFT_458063.
- L-2-Aminoadipate => L-2-Aminoadipate 6-semialdehyde. L-2-Aminoadipate 6-semialdehyde + NADP+ + AMP + Diphosphate <=> L-2-Aminoadipate + NADPH + H+ + ATP (R11679, EC 1.2.1.95). Catalysed by L-2-aminoadipate reductase: SERLADRAFT_359475.
- 2-Oxoglutarate <=> L-Glutamate. L-Alanine + 2-Oxoglutarate <=> Pyruvate + L-Glutamate (R00258, EC 2.6.1.2). Catalysed by alanine transaminase: SERLADRAFT_463910.
- (S)-1-Pyrroline-5-carboxylate => L-Proline. L-Proline + NAD+ <=> (S)-1-Pyrroline-5-carboxylate + NADH + H+ (R01248, EC 1.5.1.2). Catalysed by pyrroline-5-carboxylate reductase: SERLADRAFT_475261.
- O-Phospho-L-serine => L-Cysteine. O-Phospho-L-serine + Hydrogen sulfide <=> L-Cysteine + Orthophosphate (R07274, EC 2.5.1.47). Catalysed by cysteine synthase: SERLADRAFT_361323, SERLADRAFT_408144, SERLADRAFT_466097.
- L-Histidinol => L-Histidine. L-Histidinol + 2 NAD+ + H2O <=> L-Histidine + 2 NADH + 2 H+ (R01158, EC 1.1.1.23). Catalysed by phosphoribosyl-ATP pyrophosphohydrolase / phosphoribosyl-AMP cyclohydrolase / histidinol dehydrogenase: SERLADRAFT_446819.
- L-Leucine <=> 4-Methyl-2-oxopentanoate. L-Leucine + 2-Oxoglutarate <=> 4-Methyl-2-oxopentanoate + L-Glutamate (R01090, EC 2.6.1.42). Catalysed by branched-chain amino acid aminotransferase: SERLADRAFT_402126, SERLADRAFT_458100.

[Other genes on the map]
- NADH-GOGAT (SERLADRAFT_357441): putative NAD(P)H-glutamate synthase [K00264; EC 1.4.1.14]

[Modules complete in this genome]
- Valine/isoleucine biosynthesis, pyruvate => valine / 2-oxobutanoate => isoleucine (M00019)
- Shikimate pathway, phosphoenolpyruvate + erythrose-4P => chorismate (M00022)
- Tryptophan biosynthesis, chorismate => tryptophan (M00023)
- Tyrosine biosynthesis, chorismate => HPP => tyrosine (M00025)
- Lysine biosynthesis, AAA pathway, 2-oxoglutarate => 2-aminoadipate => lysine (M00030)
- Cysteine biosynthesis, homocysteine + serine => cysteine (M00338)
- Citrate cycle, first carbon oxidation, oxaloacetate => 2-oxoglutarate (M00010)
- Glycolysis, core module involving three-carbon compounds (M00002)
- PRPP biosynthesis, ribose-5P => PRPP (M00005)
- Lysine biosynthesis, 2-oxoglutarate => 2-oxoadipate (M00433)
- Proline biosynthesis, glutamate => proline (M00015)
- Isoleucine biosynthesis, threonine => 2-oxobutanoate => isoleucine (M00570)
- Leucine biosynthesis, 2-oxoisovalerate => 2-oxoisocaproate (M00432)
- Arginine biosynthesis, ornithine => arginine (M00844)
